aromatic biogenic amine degradation (bacteria) in Escherichia coli str. K-12 substr. MG1655
Subsystem of results_no_weight_file (opencobra/cobratoolbox), a genome-scale metabolic model of Escherichia coli str. K-12 substr. MG1655. It holds 6 reactions.
The model file names no subsystems; reactions are grouped by the subsystem or pathway that their identifiers have in BiGG, VMH, KEGG or MetaCyc, so a group may be only a fragment of its pathway.

reaction | equation | compartment | EC | gene rule | PMID
R03358: Octopamine hydro-lyase (deaminating) | Octopamine ⇌ NH3 + 4-Hydroxyphenylacetaldehyde | cytosol | - | - | -
R03359: 1-(4-Hydroxyphenyl)-2-(methylamino)ethanol hydro-lyase | 1-(4-Hydroxyphenyl)-2-(methylamino)ethanol ⇌ Methanamine + 4-Hydroxyphenylacetaldehyde | cytosol | - | - | -
R03358_e: Octopamine hydro-lyase (deaminating) | Octopamine ⇌ 4-Hydroxyphenylacetaldehyde + NH3 | extracellular space | - | - | -
R03359_e: 1-(4-Hydroxyphenyl)-2-(methylamino)ethanol hydro-lyase | 1-(4-Hydroxyphenyl)-2-(methylamino)ethanol ⇌ 4-Hydroxyphenylacetaldehyde + Methanamine | extracellular space | - | - | -
R03358_p: Octopamine hydro-lyase (deaminating) | Octopamine ⇌ 4-Hydroxyphenylacetaldehyde + NH3 | periplasm | - | - | -
R03359_p: 1-(4-Hydroxyphenyl)-2-(methylamino)ethanol hydro-lyase | 1-(4-Hydroxyphenyl)-2-(methylamino)ethanol ⇌ 4-Hydroxyphenylacetaldehyde + Methanamine | periplasm | - | - | -